One subsystem of KBase model GCF_000006605.1, a genome-scale metabolic model of Corynebacterium jeikeium K411: 5 reactions and 5 genes.
The model file names no subsystems; reactions are grouped by the subsystem or pathway that their identifiers have in BiGG, VMH, KEGG or MetaCyc, so a group may be only a fragment of its pathway.

- Glucose-1-phosphate + TTP ⇌ PPi + dTDPglucose in the cytosol. dTTP:alpha-D-glucose-1-phosphate thymidylyltransferase (EC 2.7.7.24), encoded by JK_RS09615.
- dTDPglucose → H2O + dTDP-4-oxo-6-deoxy-D-glucose in the cytosol. dTDPglucose 4,6-hydro-lyase (EC 4.2.1.46), encoded by JK_RS09645.
- dTDP-4-oxo-6-deoxy-D-glucose ⇌ dTDP-4-oxo-L-rhamnose in the cytosol. dTDP-4-dehydro-6-deoxy-D-glucose 3,5-epimerase (EC 5.1.3.13), encoded by JK_RS09620.
- NADP + dTDP-rhamnose ⇌ NADPH + H+ + dTDP-4-oxo-L-rhamnose in the cytosol. dTDP-6-deoxy-L-mannose:NADP+ 4-oxidoreductase (EC 1.1.1.133), encoded by JK_RS08405.
- H2O + Inositol 3-phosphate → Phosphate + L-Inositol in the cytosol. 1D-myo-Inositol 3-phosphate phosphohydrolase (EC 3.1.3.25), encoded by JK_RS05635.

Subsystem: Streptomycin biosynthesis